# Purine metabolism - Salmonella enterica subsp. enterica serovar Cubana
KEGG pathway seec00230
Organism: Salmonella enterica subsp. enterica serovar Cubana (Prokaryotes > Bacteria > Enterobacteria > Salmonella)
Derived from the reference map by orthology, which does not show that the pathway is active here.
Class: Metabolism > Nucleotide metabolism

De novo purine biosynthesis, PRPP + glutamine => IMP (module M00048, complete in this genome)
Step 1: 5-Phospho-alpha-D-ribose 1-diphosphate + L-Glutamine => 5-Phosphoribosylamine. 5-Phosphoribosylamine + Diphosphate + L-Glutamate <=> L-Glutamine + 5-Phospho-alpha-D-ribose 1-diphosphate + H2O (R01072, EC 2.4.2.14). Catalysed by amidophosphoribosyltransferase: CFSAN002050_18740.
Step 2: 5-Phosphoribosylamine => 5'-Phosphoribosylglycinamide. ATP + 5-Phosphoribosylamine + Glycine <=> ADP + Orthophosphate + 5'-Phosphoribosylglycinamide (R04144, EC 6.3.4.13). Catalysed by phosphoribosylamine---glycine ligase: CFSAN002050_03690.
Step 3: 5'-Phosphoribosylglycinamide => 5'-Phosphoribosyl-N-formylglycinamide. 10-Formyltetrahydrofolate + 5'-Phosphoribosylglycinamide <=> Tetrahydrofolate + 5'-Phosphoribosyl-N-formylglycinamide (R04325, EC 2.1.2.2). Catalysed by phosphoribosylglycinamide formyltransferase 1: purN (CFSAN002050_19460). Alternatively: Formate + ATP + 5'-Phosphoribosylglycinamide <=> ADP + Orthophosphate + 5'-Phosphoribosyl-N-formylglycinamide (R06974, EC 6.3.1.21). Catalysed by phosphoribosylglycinamide formyltransferase 2: CFSAN002050_15880.
Step 4: 5'-Phosphoribosyl-N-formylglycinamide => 2-(Formamido)-N1-(5'-phosphoribosyl)acetamidine. ATP + 5'-Phosphoribosyl-N-formylglycinamide + L-Glutamine + H2O <=> ADP + Orthophosphate + 2-(Formamido)-N1-(5'-phosphoribosyl)acetamidine + L-Glutamate (R04463, EC 6.3.5.3). Catalysed by phosphoribosylformylglycinamidine synthase: CFSAN002050_19775.
Step 5: 2-(Formamido)-N1-(5'-phosphoribosyl)acetamidine => Aminoimidazole ribotide. ATP + 2-(Formamido)-N1-(5'-phosphoribosyl)acetamidine <=> ADP + Orthophosphate + Aminoimidazole ribotide (R04208, EC 6.3.3.1). Catalysed by phosphoribosylformylglycinamidine cyclo-ligase: CFSAN002050_19455.
Step 6: Aminoimidazole ribotide => 5-Carboxyamino-1-(5-phospho-D-ribosyl)imidazole. ATP + Aminoimidazole ribotide + HCO3- <=> ADP + Orthophosphate + 5-Carboxyamino-1-(5-phospho-D-ribosyl)imidazole (R07404, EC 6.3.4.18). Catalysed by 5-(carboxyamino)imidazole ribonucleotide synthase: CFSAN002050_09275.
Step 7: 5-Carboxyamino-1-(5-phospho-D-ribosyl)imidazole <=> 1-(5-Phospho-D-ribosyl)-5-amino-4-imidazolecarboxylate (R07405, EC 5.4.99.18). Catalysed by 5-(carboxyamino)imidazole ribonucleotide mutase: purE (CFSAN002050_09280).
Step 8: 1-(5-Phospho-D-ribosyl)-5-amino-4-imidazolecarboxylate <=> 1-(5'-Phosphoribosyl)-5-amino-4-(N-succinocarboxamide)-imidazole. ATP + 1-(5-Phospho-D-ribosyl)-5-amino-4-imidazolecarboxylate + L-Aspartate <=> ADP + Orthophosphate + 1-(5'-Phosphoribosyl)-5-amino-4-(N-succinocarboxamide)-imidazole (R04591, EC 6.3.2.6). Catalysed by phosphoribosylaminoimidazole-succinocarboxamide synthase: CFSAN002050_19385.
Step 9: 1-(5'-Phosphoribosyl)-5-amino-4-(N-succinocarboxamide)-imidazole <=> 1-(5'-Phosphoribosyl)-5-amino-4-imidazolecarboxamide. 1-(5'-Phosphoribosyl)-5-amino-4-(N-succinocarboxamide)-imidazole <=> Fumarate + 1-(5'-Phosphoribosyl)-5-amino-4-imidazolecarboxamide (R04559, EC 4.3.2.2). Catalysed by adenylosuccinate lyase: CFSAN002050_12550.
Step 10: 1-(5'-Phosphoribosyl)-5-amino-4-imidazolecarboxamide => 1-(5'-Phosphoribosyl)-5-formamido-4-imidazolecarboxamide. 10-Formyltetrahydrofolate + 1-(5'-Phosphoribosyl)-5-amino-4-imidazolecarboxamide <=> Tetrahydrofolate + 1-(5'-Phosphoribosyl)-5-formamido-4-imidazolecarboxamide (R04560, EC 2.1.2.3). Catalysed by phosphoribosylaminoimidazolecarboxamide formyltransferase / IMP cyclohydrolase: purH (CFSAN002050_03695).
Step 11: 1-(5'-Phosphoribosyl)-5-formamido-4-imidazolecarboxamide <=> IMP. IMP + H2O <=> 1-(5'-Phosphoribosyl)-5-formamido-4-imidazolecarboxamide (R01127, EC 3.5.4.10). Catalysed by phosphoribosylaminoimidazolecarboxamide formyltransferase / IMP cyclohydrolase: purH.

Guanine ribonucleotide biosynthesis, IMP => GDP,GTP (module M00050, complete in this genome)
Step 1: IMP => Xanthosine 5'-phosphate. IMP + NAD+ + H2O <=> Xanthosine 5'-phosphate + NADH + H+ (R01130, EC 1.1.1.205). Catalysed by IMP dehydrogenase: CFSAN002050_19505.
Step 2: Xanthosine 5'-phosphate => GMP. ATP + Xanthosine 5'-phosphate + Ammonia <=> AMP + Diphosphate + GMP (R01230, EC 6.3.5.2). Catalysed by GMP synthase (glutamine-hydrolysing): guaA (CFSAN002050_19500), CFSAN002050_19130. Alternatively: ATP + Xanthosine 5'-phosphate + L-Glutamine + H2O <=> AMP + Diphosphate + GMP + L-Glutamate (R01231, EC 6.3.5.2). Catalysed by GMP synthase (glutamine-hydrolysing): guaA, CFSAN002050_19130.
Step 3: GMP <=> GDP. ATP + GMP <=> ADP + GDP (R00332, EC 2.7.4.8). Catalysed by guanylate kinase: gmk (CFSAN002050_01620).
Step 4: GDP <=> GTP. ATP + GDP <=> ADP + GTP (R00330, EC 2.7.4.6). Catalysed by nucleoside-diphosphate kinase: CFSAN002050_19580.

Adenine ribonucleotide biosynthesis, IMP => ADP,ATP (module M00049, complete in this genome)
Step 1: IMP => N6-(1,2-Dicarboxyethyl)-AMP. GTP + IMP + L-Aspartate <=> GDP + Orthophosphate + N6-(1,2-Dicarboxyethyl)-AMP (R01135, EC 6.3.4.4). Catalysed by adenylosuccinate synthase: CFSAN002050_05240.
Step 2: N6-(1,2-Dicarboxyethyl)-AMP => AMP. N6-(1,2-Dicarboxyethyl)-AMP <=> Fumarate + AMP (R01083, EC 4.3.2.2). Catalysed by adenylosuccinate lyase: CFSAN002050_12550.
Step 3: AMP <=> ADP. ATP + AMP <=> 2 ADP (R00127, EC 2.7.4.3). Catalysed by adenylate kinase: adk (CFSAN002050_09045).
Step 4: ADP <=> ATP. ATP + NDP <=> ADP + Nucleoside triphosphate (R00331, EC 2.7.4.6). Catalysed by nucleoside-diphosphate kinase: CFSAN002050_19580.

Deoxyribonucleotide biosynthesis, ADP/GDP/CDP/UDP => dATP/dGTP/dCTP/dUTP (module M00053, complete in this genome)
Step 1: ADP => dADP. dADP + Thioredoxin disulfide + H2O <=> Thioredoxin + ADP (R02017, EC 1.17.4.1). Catalysed by ribonucleoside-diphosphate reductase alpha chain: CFSAN002050_18310; ribonucleoside-diphosphate reductase beta chain: CFSAN002050_18315, CFSAN002050_20335.
Step 2: dADP <=> dATP. ATP + dADP <=> ADP + dATP (R01137, EC 2.7.4.6). Catalysed by nucleoside-diphosphate kinase: CFSAN002050_19580.
Step 3: New starting compound: GDP => dGDP. dGDP + Thioredoxin disulfide + H2O <=> GDP + Thioredoxin (R02019, EC 1.17.4.1). Catalysed by ribonucleoside-diphosphate reductase alpha chain: CFSAN002050_18310; ribonucleoside-diphosphate reductase beta chain: CFSAN002050_18315, CFSAN002050_20335.
Step 4: dGDP <=> dGTP. ATP + dGDP <=> ADP + dGTP (R01857, EC 2.7.4.6). Catalysed by nucleoside-diphosphate kinase: CFSAN002050_19580.
Step 5: New starting compound: CDP => dCDP. dCDP + Thioredoxin disulfide + H2O <=> Thioredoxin + CDP (R02024, EC 1.17.4.1). Catalysed by ribonucleoside-diphosphate reductase alpha chain: CFSAN002050_18310; ribonucleoside-diphosphate reductase beta chain: CFSAN002050_18315, CFSAN002050_20335.
Step 6: dCDP => dCTP. ATP + dCDP <=> ADP + dCTP (R02326, EC 2.7.4.6). Catalysed by nucleoside-diphosphate kinase: CFSAN002050_19580.
Step 7: New starting compound: UDP => dUDP. dUDP + Thioredoxin disulfide + H2O <=> Thioredoxin + UDP (R02018, EC 1.17.4.1). Catalysed by ribonucleoside-diphosphate reductase alpha chain: CFSAN002050_18310; ribonucleoside-diphosphate reductase beta chain: CFSAN002050_18315, CFSAN002050_20335.
Step 8: dUDP => dUTP. ATP + dUDP <=> ADP + dUTP (R02331, EC 2.7.4.6). Catalysed by nucleoside-diphosphate kinase: CFSAN002050_19580.

Adenine ribonucleotide degradation, AMP => Urate (module M00958, partly present)
Step 1: AMP => IMP. Reaction R00181. No gene is listed for this step.
Step 2: IMP => Inosine. IMP + H2O <=> Inosine + Orthophosphate (R01126, EC 3.1.3.5, 3.1.3.-). Catalysed by 5'-nucleotidase: CFSAN002050_10020; 5'/3'-nucleotidase: surE (CFSAN002050_20950); 5'-nucleotidase / UDP-sugar diphosphatase: ushA (CFSAN002050_09080); GMP/IMP 5'-nucleotidase: CFSAN002050_24440.
Step 3: From the substrate of step 1: AMP => Adenosine. AMP + H2O <=> Adenosine + Orthophosphate (R00183, EC 3.1.3.5). Catalysed by 5'-nucleotidase: CFSAN002050_10020; 5'/3'-nucleotidase: surE; 5'-nucleotidase / UDP-sugar diphosphatase: ushA.
Step 4: Adenosine => Inosine. Adenosine + H2O <=> Inosine + Ammonia (R01560, EC 3.5.4.4). Catalysed by adenosine deaminase: CFSAN002050_13715; purine-nucleoside/S-methyl-5'-thioadenosine phosphorylase / adenosine deaminase: CFSAN002050_19985.
Step 5: Inosine <=> Hypoxanthine. Inosine + Orthophosphate <=> Hypoxanthine + alpha-D-Ribose 1-phosphate (R01863, EC 2.4.2.1). Catalysed by purine-nucleoside phosphorylase: CFSAN002050_19050; purine-nucleoside phosphorylase: deoD (CFSAN002050_06335); purine-nucleoside/S-methyl-5'-thioadenosine phosphorylase / adenosine deaminase: CFSAN002050_19985; purine/pyrimidine-nucleoside phosphorylase: CFSAN002050_08550.
Step 6: Hypoxanthine => Xanthine. Reaction R01768 or R01769. No gene is listed for this step.
Step 7: Xanthine => Urate. Reaction R02103 or R02107. No gene is listed for this step.

Guanine ribonucleotide degradation, GMP => Urate (module M00959, partly present)
Step 1: GMP => Guanosine. GMP + H2O <=> Guanosine + Orthophosphate (R01227, EC 3.1.3.5, 3.1.3.-). Catalysed by 5'-nucleotidase: CFSAN002050_10020; 5'/3'-nucleotidase: surE; 5'-nucleotidase / UDP-sugar diphosphatase: ushA; GMP/IMP 5'-nucleotidase: CFSAN002050_24440.
Step 2: Guanosine <=> Guanine. Guanosine + Orthophosphate <=> Guanine + alpha-D-Ribose 1-phosphate (R02147, EC 2.4.2.1). Catalysed by purine-nucleoside phosphorylase: CFSAN002050_19050; purine-nucleoside phosphorylase: deoD; purine-nucleoside/S-methyl-5'-thioadenosine phosphorylase / adenosine deaminase: CFSAN002050_19985; purine/pyrimidine-nucleoside phosphorylase: CFSAN002050_08550.
Step 3: Guanine => Xanthine. Reaction R01676. No gene is listed for this step.
Step 4: Xanthine => Urate. Reaction R02103 or R02107. No gene is listed for this step.

Further reactions
- 5-Hydroxyisourate => 5-Hydroxy-2-oxo-4-ureido-2,5-dihydro-1H-imidazole-5-carboxylate. 5-Hydroxyisourate + H2O <=> 5-Hydroxy-2-oxo-4-ureido-2,5-dihydro-1H-imidazole-5-carboxylate (R06601, EC 3.5.2.17). Catalysed by 5-hydroxyisourate hydrolase: CFSAN002050_11880.
- (S)-Allantoin <=> Allantoate. (S)-Allantoin + H2O <=> Allantoate (R02425, EC 3.5.2.5). Catalysed by allantoinase: CFSAN002050_09225.
- D-Ribose 5-phosphate => 5-Phospho-alpha-D-ribose 1-diphosphate. ATP + D-Ribose 5-phosphate <=> AMP + 5-Phospho-alpha-D-ribose 1-diphosphate (R01049, EC 2.7.6.1). Catalysed by ribose-phosphate pyrophosphokinase: CFSAN002050_15370.
- 1-(5'-Phosphoribosyl)-5-amino-4-imidazolecarboxamide <=> 5-Amino-4-imidazolecarboxyamide. 1-(5'-Phosphoribosyl)-5-amino-4-imidazolecarboxamide + Diphosphate <=> 5-Amino-4-imidazolecarboxyamide + 5-Phospho-alpha-D-ribose 1-diphosphate (R04378, EC 2.4.2.7). Catalysed by adenine phosphoribosyltransferase: CFSAN002050_09020.
- AMP => Adenine. AMP + H2O <=> Adenine + D-Ribose 5-phosphate (R00182, EC 3.2.2.4). Catalysed by AMP nucleosidase: CFSAN002050_16915; pyrimidine/purine-5'-nucleotide nucleosidase: CFSAN002050_21200.
- Hypoxanthine => IMP. IMP + Diphosphate <=> Hypoxanthine + 5-Phospho-alpha-D-ribose 1-diphosphate (R01132, EC 2.4.2.8). Catalysed by hypoxanthine phosphoribosyltransferase: CFSAN002050_07345.
- Adenine <=> Deoxyadenosine. Deoxyadenosine + Orthophosphate <=> Adenine + 2-Deoxy-D-ribose 1-phosphate (R02557, EC 2.4.2.1). Catalysed by purine-nucleoside phosphorylase: CFSAN002050_19050; purine-nucleoside phosphorylase: deoD.
- dAMP <=> dADP. ATP + dAMP <=> ADP + dADP (R01547, EC 2.7.4.3). Catalysed by adenylate kinase: adk.
- dAMP <=> Deoxyadenosine. dAMP + H2O <=> Deoxyadenosine + Orthophosphate (R02088, EC 3.1.3.5, 3.1.3.89). Catalysed by 5'-nucleotidase: CFSAN002050_10020; 5'/3'-nucleotidase: surE; 5'-deoxynucleotidase: CFSAN002050_18585; 5'-nucleotidase / UDP-sugar diphosphatase: ushA.
- Deoxyadenosine => Deoxyinosine. Deoxyadenosine + H2O <=> Deoxyinosine + Ammonia (R02556, EC 3.5.4.4). Catalysed by adenosine deaminase: CFSAN002050_13715.
- Deoxyinosine <=> Hypoxanthine. Deoxyinosine + Orthophosphate <=> Hypoxanthine + 2-Deoxy-D-ribose 1-phosphate (R02748, EC 2.4.2.1). Catalysed by purine-nucleoside phosphorylase: CFSAN002050_19050; purine-nucleoside phosphorylase: deoD.
- AMP <=> Adenine. AMP + Diphosphate <=> Adenine + 5-Phospho-alpha-D-ribose 1-diphosphate (R00190, EC 2.4.2.7). Catalysed by adenine phosphoribosyltransferase: CFSAN002050_09020.
- Inosine <=> IMP. ATP + Inosine <=> ADP + IMP (R01131, EC 2.7.1.73). Catalysed by inosine kinase: CFSAN002050_09060.
- Adenosine <=> Adenine. Adenosine + Orthophosphate <=> Adenine + alpha-D-Ribose 1-phosphate (R01561, EC 2.4.2.1). Catalysed by purine-nucleoside phosphorylase: CFSAN002050_19050; purine-nucleoside phosphorylase: deoD; purine-nucleoside/S-methyl-5'-thioadenosine phosphorylase / adenosine deaminase: CFSAN002050_19985; purine/pyrimidine-nucleoside phosphorylase: CFSAN002050_08550.
- Xanthine => Xanthosine 5'-phosphate. Xanthosine 5'-phosphate + Diphosphate <=> Xanthine + 5-Phospho-alpha-D-ribose 1-diphosphate (R02142, EC 2.4.2.22, 2.4.2.8). Catalysed by hypoxanthine phosphoribosyltransferase: CFSAN002050_07345; xanthine phosphoribosyltransferase: CFSAN002050_08185.
- Xanthosine 5'-phosphate => Xanthosine. Xanthosine 5'-phosphate + H2O <=> Xanthosine + Orthophosphate (R02719, EC 3.1.3.5). Catalysed by 5'-nucleotidase: CFSAN002050_10020; 5'/3'-nucleotidase: surE; 5'-nucleotidase / UDP-sugar diphosphatase: ushA.
- Xanthosine <=> Xanthine. Xanthosine + Orthophosphate <=> Xanthine + alpha-D-Ribose 1-phosphate (R02297, EC 2.4.2.1). Catalysed by purine-nucleoside phosphorylase: CFSAN002050_19050; purine-nucleoside phosphorylase: deoD; purine/pyrimidine-nucleoside phosphorylase: CFSAN002050_08550.
- Allantoate => (S)-Ureidoglycine. Allantoate + H2O <=> (S)-Ureidoglycine + Ammonia + CO2 (R02423, EC 3.5.3.9). Catalysed by allantoate deiminase: CFSAN002050_09245.
- (S)-Ureidoglycine => (S)-Ureidoglycolate. (S)-Ureidoglycine + H2O <=> (S)-Ureidoglycolate + Ammonia (R05554, EC 3.5.3.26). Catalysed by (S)-ureidoglycine aminohydrolase: CFSAN002050_09240.
- (S)-Ureidoglycolate <=> Urea + Glyoxylate. (S)-Ureidoglycolate <=> Glyoxylate + Urea (R00776, EC 4.3.2.3). Catalysed by ureidoglycolate lyase: CFSAN002050_09190.
- (S)-Ureidoglycolate => Oxalureate. (S)-Ureidoglycolate + NAD+ <=> Oxalureate + NADH + H+ (R02935, EC 1.1.1.350). Catalysed by ureidoglycolate dehydrogenase (NAD+): CFSAN002050_09250.
- Carbamoyl phosphate => HCO3- + Ammonia. ATP + Ammonia + HCO3- <=> ADP + Carbamoyl phosphate + H2O (R00150, EC 2.7.2.2). Catalysed by carbamate kinase: CFSAN002050_09270, CFSAN002050_05745.
- (S)-Ureidoglycolate => Oxalureate. (S)-Ureidoglycolate + NADP+ <=> Oxalureate + NADPH + H+ (R02936, EC 1.1.1.154). Catalysed by ureidoglycolate dehydrogenase (NAD+): CFSAN002050_09250.
- P1,P4-Bis(5'-adenosyl)tetraphosphate => ADP. P1,P4-Bis(5'-adenosyl)tetraphosphate + H2O <=> 2 ADP (R00125, EC 3.6.1.41). Catalysed by bis(5'-nucleosyl)-tetraphosphatase (symmetrical): apaH (CFSAN002050_06890).
- ATP => AMP. ATP + H2O <=> AMP + Diphosphate (R00087, EC 3.6.1.9). Catalysed by nucleoside triphosphate diphosphatase: mazG (CFSAN002050_21095).
- ATP => 3',5'-Cyclic AMP. ATP <=> 3',5'-Cyclic AMP + Diphosphate (R00089, EC 4.6.1.1). Catalysed by adenylate cyclase, class 1: cyaA (CFSAN002050_02580).
- 3',5'-Cyclic AMP => AMP. 3',5'-Cyclic AMP + H2O <=> AMP (R00191, EC 3.1.4.53). Catalysed by 3',5'-cyclic-AMP phosphodiesterase: CFSAN002050_22890.
- ATP => dATP. ATP + Formate <=> dATP + CO2 + H2O (R11634, EC 1.1.98.6). Catalysed by ribonucleoside-triphosphate reductase (formate): CFSAN002050_05680.
- GMP => IMP. IMP + Ammonia + NADP+ <=> GMP + NADPH + H+ (R01134, EC 1.7.1.7). Catalysed by GMP reductase: CFSAN002050_07160.
- GMP <=> Guanosine. ATP + Guanosine <=> ADP + GMP (R01228, EC 2.7.1.73). Catalysed by inosine kinase: CFSAN002050_09060.
- Guanine => GMP. GMP + Diphosphate <=> Guanine + 5-Phospho-alpha-D-ribose 1-diphosphate (R01229, EC 2.4.2.22, 2.4.2.8). Catalysed by hypoxanthine phosphoribosyltransferase: CFSAN002050_07345; xanthine phosphoribosyltransferase: CFSAN002050_08185.
- dGTP => dGMP. dGTP + H2O <=> dGMP + Diphosphate (R01855, EC 3.6.1.-). Catalysed by XTP/dITP diphosphohydrolase: CFSAN002050_21870.
- dGMP <=> Deoxyguanosine. dGMP + H2O <=> Deoxyguanosine + Orthophosphate (R01968, EC 3.1.3.5, 3.1.3.89). Catalysed by 5'-nucleotidase: CFSAN002050_10020; 5'/3'-nucleotidase: surE; 5'-deoxynucleotidase: CFSAN002050_18585; 5'-nucleotidase / UDP-sugar diphosphatase: ushA.
- dGMP <=> dGDP. ATP + dGMP <=> ADP + dGDP (R02090, EC 2.7.4.8). Catalysed by guanylate kinase: gmk.
- N6-Succino-2-amino-2'-deoxyadenylate => dZMP. N6-Succino-2-amino-2'-deoxyadenylate <=> dZMP + Fumarate (R12851, EC 4.3.2.2). Catalysed by adenylosuccinate lyase: CFSAN002050_12550.
- dZMP => dZDP. dZMP + ATP <=> dZDP + ADP (R12852, EC 2.7.4.8). Catalysed by guanylate kinase: gmk.
- dZDP => dZTP. dZDP + ATP <=> dZTP + ADP (R12853, EC 2.7.4.6). Catalysed by nucleoside-diphosphate kinase: CFSAN002050_19580.
- Deoxyguanosine <=> Guanine. Deoxyguanosine + Orthophosphate <=> Guanine + 2-Deoxy-D-ribose 1-phosphate (R01969, EC 2.4.2.1). Catalysed by purine-nucleoside phosphorylase: CFSAN002050_19050; purine-nucleoside phosphorylase: deoD.
- dGTP => Deoxyguanosine. dGTP + H2O <=> Deoxyguanosine + Triphosphate (R01856, EC 3.1.5.1). Catalysed by dGTPase: dgt (CFSAN002050_07575).
- GTP => GMP. GTP + H2O <=> GMP + Diphosphate (R00426, EC 3.6.1.9). Catalysed by nucleoside triphosphate diphosphatase: mazG.
- GTP => Guanosine 3'-diphosphate 5'-triphosphate. ATP + GTP <=> AMP + Guanosine 3'-diphosphate 5'-triphosphate (R00429, EC 2.7.6.5). Catalysed by GTP pyrophosphokinase: relA (CFSAN002050_21140); GTP diphosphokinase / guanosine-3',5'-bis(diphosphate) 3'-diphosphatase: CFSAN002050_01630.
- Guanosine 3'-diphosphate 5'-triphosphate <=> Guanosine 3',5'-bis(diphosphate). Guanosine 3'-diphosphate 5'-triphosphate + H2O <=> Guanosine 3',5'-bis(diphosphate) + Orthophosphate (R03409, EC 3.6.1.11, 3.6.1.40). Catalysed by exopolyphosphatase / guanosine-5'-triphosphate,3'-diphosphate pyrophosphatase: CFSAN002050_02450, CFSAN002050_19470.
- Guanosine 3',5'-bis(diphosphate) <=> GDP. Guanosine 3',5'-bis(diphosphate) + H2O <=> GDP + Diphosphate (R00336, EC 3.1.7.2). Catalysed by GTP diphosphokinase / guanosine-3',5'-bis(diphosphate) 3'-diphosphatase: CFSAN002050_01630.
- GTP => 3',5'-Cyclic GMP. GTP <=> 3',5'-Cyclic GMP + Diphosphate (R00434, EC 4.6.1.1). Catalysed by adenylate cyclase, class 1: cyaA.
- GTP => dGTP. GTP + Formate <=> dGTP + CO2 + H2O (R11633, EC 1.1.98.6). Catalysed by ribonucleoside-triphosphate reductase (formate): CFSAN002050_05680.
- ITP => IDP. ITP + H2O <=> IDP + Orthophosphate (R00719, EC 3.6.1.73). Catalysed by inosine/xanthosine triphosphatase: yjjX (CFSAN002050_06405).
- IDP <=> ITP. ATP + IDP <=> ADP + ITP (R00722, EC 2.7.4.6). Catalysed by nucleoside-diphosphate kinase: CFSAN002050_19580.
- ITP => IMP. ITP + H2O <=> IMP + Diphosphate (R00720, EC 3.6.1.66). Catalysed by XTP/dITP diphosphohydrolase: CFSAN002050_21870; nucleoside triphosphate diphosphatase: mazG.
- ADP-ribose => D-Ribose 5-phosphate. ADP-ribose + H2O <=> AMP + D-Ribose 5-phosphate (R01054, EC 3.6.1.13, 3.6.1.-). Catalysed by ADP-ribose diphosphatase: nudF (CFSAN002050_22900); ADP compounds hydrolase: nudE (CFSAN002050_24430).
- alpha-D-Ribose 1-phosphate <=> D-Ribose 5-phosphate (R01057, EC 5.4.2.2, 5.4.2.7). Catalysed by phosphoglucomutase: CFSAN002050_10105; phosphopentomutase: CFSAN002050_06330.
- XTP => Xanthosine 5'-phosphate. XTP + H2O <=> Xanthosine 5'-phosphate + Diphosphate (R02720, EC 3.6.1.66). Catalysed by XTP/dITP diphosphohydrolase: CFSAN002050_21870.
- dIDP <=> dITP. ATP + dIDP <=> ADP + dITP (R03530, EC 2.7.4.6). Catalysed by nucleoside-diphosphate kinase: CFSAN002050_19580.
- dITP => 2'-Deoxyinosine 5'-phosphate. dITP + H2O <=> 2'-Deoxyinosine 5'-phosphate + Diphosphate (R03531, EC 3.6.1.66). Catalysed by XTP/dITP diphosphohydrolase: CFSAN002050_21870.
- 2',3'-Cyclic AMP => 3'-AMP. 2',3'-Cyclic AMP + H2O <=> 3'-AMP (R03537, EC 3.1.4.16). Catalysed by 2',3'-cyclic-nucleotide 2'-phosphodiesterase / 3'-nucleotidase: cpdB (CFSAN002050_05420).
- 3'-AMP => Adenosine. 3'-AMP + H2O <=> Adenosine + Orthophosphate (R01562, EC 3.1.3.6). Catalysed by 2',3'-cyclic-nucleotide 2'-phosphodiesterase / 3'-nucleotidase: cpdB; 5'/3'-nucleotidase: surE.
- 2',3'-Cyclic GMP => Guanosine 3'-phosphate. 2',3'-Cyclic GMP + H2O <=> Guanosine 3'-phosphate (R05135, EC 3.1.4.16). Catalysed by 2',3'-cyclic-nucleotide 2'-phosphodiesterase / 3'-nucleotidase: cpdB.
- Guanosine 3'-phosphate => Guanosine. Guanosine 3'-phosphate + H2O <=> Guanosine + Orthophosphate (R02148, EC 3.1.3.6). Catalysed by 2',3'-cyclic-nucleotide 2'-phosphodiesterase / 3'-nucleotidase: cpdB; 5'/3'-nucleotidase: surE.
- Sulfate => Adenylyl sulfate. ATP + Sulfate <=> Diphosphate + Adenylyl sulfate (R00529, EC 2.7.7.4). Catalysed by sulfate adenylyltransferase subunit 1: cysN (CFSAN002050_20985); sulfate adenylyltransferase subunit 2: CFSAN002050_20990.
- Adenylyl sulfate => 3'-Phosphoadenylyl sulfate. ATP + Adenylyl sulfate <=> ADP + 3'-Phosphoadenylyl sulfate (R00509, EC 2.7.1.25). Catalysed by adenylylsulfate kinase: CFSAN002050_20980.

Modules complete in this genome
- De novo purine biosynthesis, PRPP + glutamine => IMP (M00048)
- Adenine ribonucleotide biosynthesis, IMP => ADP,ATP (M00049)
- Guanine ribonucleotide biosynthesis, IMP => GDP,GTP (M00050)
- Deoxyribonucleotide biosynthesis, ADP/GDP/CDP/UDP => dATP/dGTP/dCTP/dUTP (M00053)
- PRPP biosynthesis, ribose-5P => PRPP (M00005)
